One subsystem of Model Exported from COBRA Toolbox (emilpaulitz/PCM), a genome-scale metabolic model of an organism or community that the file does not name: 10 reactions and 2 genes.

1. 4-(2-carboxyphenyl)-4-oxobutanoyl-CoA dehydratase (cyclizing)
   2-Succinylbenzoyl-CoA → H2O, water + 1,4-Dihydroxy-2-naphthoyl-CoA  (chloroplast)
   Note: Evidence and GPR from Uniprot or BRENDA

2. 1,4-dihydroxy-2-naphthoyl-CoA hydrolase
   H2O, water + 1,4-Dihydroxy-2-naphthoyl-CoA → 4 H+, proton + 1,4-Dihydroxy-2-naphthoate + CoA  (chloroplast)

3. chorismate hydroxymutase
   2 H+, proton + Chorismate → Isochorismate  (chloroplast)
   Genes: ATAre_1_1G27410

4. chorismate hydroxymutase (reversible)
   Isochorismate → 2 H+, proton + Chorismate  (chloroplast)
   Genes: ATAre_1_1G27410

5. chorismate hydroxymutase
   2 H+, proton + Chorismate → Isochorismate  (chloroplast)
   Genes: ATAre_1_1G65880

6. chorismate hydroxymutase (reversible)
   Isochorismate → 2 H+, proton + Chorismate  (chloroplast)
   Genes: ATAre_1_1G65880

7. 1,4-dihydroxy-2-naphthoyl-CoA hydrolase (reversible)
   4 H+, proton + 1,4-Dihydroxy-2-naphthoate + CoA → H2O, water + 1,4-Dihydroxy-2-naphthoyl-CoA  (chloroplast)

8. 2-succinyl-5-enolpyruvyl-6-hydroxy-3-cyclohexene-1-carboxylate synthase
   alpha-Ketoglutarate, 2-Oxoglutarate + 2 H+, proton + Isochorismate → 2-Succinyl-5-enolpyruvyl-6-hydroxy-3-cyclohexene-1-carboxylate + CO2, carbon dioxide  (chloroplast)
   Note: Imported from aragem model, gpr from Uniprot

9. 2-succinyl-6-hydroxy-2,4-cyclohexadiene-1-carboxylate synthase
   2-Succinyl-5-enolpyruvyl-6-hydroxy-3-cyclohexene-1-carboxylate → Pyruvate + H+, proton + (1R,6R)-6-Hydroxy-2-succinylcyclohexa-2,4-diene-1-carboxylate  (chloroplast)
   Note: Imported from aragem model, gpr from Uniprot

10. (1R,6R)-6-hydroxy-2-succinylcyclohexa-2,4-diene-1-carboxylate hydrolyase (2-succinylbenzoate-forming)
   (1R,6R)-6-Hydroxy-2-succinylcyclohexa-2,4-diene-1-carboxylate → H2O, water + 2-Succinylbenzoate  (chloroplast)
   Note: Imported from aragem model, gpr from Uniprot

Genes: ATAre_1_1G27410, ATAre_1_1G65880

Subsystem: MetaCyc:1,4-dihydroxy-2-naphthoate biosynthesis II (plants)